Organism: Neisseria cinerea ATCC 14685
Category: Metabolite Pathway / Metabolic
Propagated by homology from SMP0000974

Summary:
The biosynthesis of isoprenoids starts with a D-glyceraldehyde 3-phosphate interacting with a hydrogen ion through a 1-deoxyxylulose-5-phosphate synthase resulting in a carbon dioxide and 1-Deoxy-D-xylulose. The latter compound then interacts with a hydrogen ion through a NADPH driven 1-deoxy-D-xylulose 5-phosphate reductoisomerase resulting in a NADP and a 2-C-methyl-D-erythritol 4-phosphate. The latter compound then interacts with a cytidine triphosphate and a hydrogen ion through a 4-diphosphocytidyl-2C-methyl-D-erythritol synthase resulting in a pyrophosphate and a 4-(cytidine 5'-diphospho)-2-C-methyl-D-erythritol. The latter compound is then phosphorylated through an ATP driven 4-diphosphocytidyl-2-C-methylerythritol kinase resulting in a release of an ADP, a hydrogen ion and a 2-phospho-4-(cytidine 5'-diphospho)-2-C-methyl-D-erythritol. The latter compound then interacts with a 2C-methyl-D-erythritol 2,4-cyclodiphosphate synthase resulting in the release of a 2-C-methyl-D-erythritol-2,4-cyclodiphosphate resulting in the release of a cytidine monophosphate and 2-C-methyl-D-erythritol-2,4-cyclodiphosphate. The latter compound then interacts with a reduced flavodoxin through a 1-hydroxy-2-methyl-2-(E)-butenyl 4-diphosphate synthase resulting in the release of a water molecule, a hydrogen ion, an oxidized flavodoxin and a 1-hydroxy-2-methyl-2-(E)-butenyl 4-diphosphate. The compound 1-hydroxy-2-methyl-2-(E)-butenyl 4-diphosphate can interact with an NADPH,a hydrogen ion through a 1-hydroxy-2-methyl-2-(E)-butenyl 4-diphosphate reductase resulting in a NADP, a water molecule and either a Dimethylallylpyrophosphate or a Isopentenyl pyrophosphate. These two last compounds can be are isomers that can be produced through a isopentenyl diphosphate isomerase. Dimethylallylpyrophosphate interacts with the isopentenyl pyrophosphate through a geranyl diphosphate synthase / farnesyl diphosphate synthase resulting in a pyrophosphate and a geranyl--PP. The latter compound interacts with a Isopentenyl pyrophosphate through a geranyl diphosphate synthase / farnesyl diphosphate synthase resulting in the release of a pyrophosphate and a farnesyl pyrophosphate. The latter compound interacts with isopentenyl pyrophosphate either through a undecaprenyl diphosphate synthase resulting in a release of a pyrophosphate and a di-trans,octa-cis-undecaprenyl diphosphate or through a octaprenyl diphosphate synthase resulting in a pyrophosphate and an octaprenyl diphosphate

Pathway: Secondary Metabolites: Methylerythritol Phosphate and Polyisoprenoid Biosynthesis (SMP0448199)